# Cardiolipin Biosynthesis CL(22:5(7Z,10Z,13Z,16Z,19Z)/18:1(9Z)/22:6(4Z,7Z,10Z,13Z,16Z,19Z)/18:1(9Z)) (SMP0095567, PW096588)

Organism: Rattus norvegicus
Category: Metabolic

## Description
Cardiolipin (CL) is an important component of the inner mitochondrial membrane where it constitutes about 20% of the total lipid composition. It is essential for the optimal function of numerous enzymes that are involved in mitochondrial energy metabolism (Wikipedia). Cardiolipin biosynthesis occurs mainly in the mitochondria, but there also exists an alternative synthesis route for CDP-diacylglycerol that takes place in the endoplasmic reticulum. This second route may supplement this pathway. All membrane-localized enzymes are coloured dark green in the image. First, dihydroxyacetone phosphate (or glycerone phosphate) from glycolysis is used by the cytosolic enzyme glycerol-3-phosphate dehydrogenase [NAD(+)] to synthesize sn-glycerol 3-phosphate. Second, the mitochondrial outer membrane enzyme glycerol-3-phosphate acyltransferase esterifies an acyl-group to the sn-1 position of sn-glycerol 3-phosphate to form 1-acyl-sn-glycerol 3-phosphate (lysophosphatidic acid or LPA). Third, the enzyme 1-acyl-sn-glycerol-3-phosphate acyltransferase converts LPA into phosphatidic acid (PA or 1,2-diacyl-sn-glycerol 3-phosphate) by esterifying an acyl-group to the sn-2 position of the glycerol backbone. PA is then transferred to the inner mitochondrial membrane to continue cardiolipin synthesis. Fourth, magnesium-dependent phosphatidate cytidylyltransferase catalyzes the conversion of PA into CDP-diacylglycerol. Fifth, CDP-diacylglycerol--glycerol-3-phosphate 3-phosphatidyltransferase synthesizes phosphatidylglycerophosphate (PGP). Sixth, phosphatidylglycerophosphatase and protein-tyrosine phosphatase dephosphorylates PGP to form phosphatidylglycerol (PG). Last, cardiolipin synthase catalyzes the synthesis of cardiolipin by transferring a phosphatidyl group from a second CDP-diacylglycerol to PG. It requires a divalent metal cation cofactor.

## Reactions
1. NADH + Dihydroxyacetone phosphate + Hydrogen Ion => NAD + Glycerol 3-phosphate; catalyst: Glycerol-3-phosphate dehydrogenase [NAD(+)], cytoplasmic (Gpd1l)
2. Clupanodonoyl-CoA + Glycerol 3-phosphate => Coenzyme A + LPA(22:5(7Z,10Z,13Z,16Z,19Z)/0:0); catalyst: Glycerol-3-phosphate acyltransferase 2, mitochondrial (Gpat2)
3. Oleoyl-CoA + LPA(22:5(7Z,10Z,13Z,16Z,19Z)/0:0) => Coenzyme A + PA(22:5(7Z,10Z,13Z,16Z,19Z)/18:1(9Z)); catalyst: 1-acylglycerol-3-phosphate O-acyltransferase 1
4. Transport: PA(22:5(7Z,10Z,13Z,16Z,19Z)/18:1(9Z)) [Mitochondrial Outer Membrane] => PA(22:5(7Z,10Z,13Z,16Z,19Z)/18:1(9Z)) [Mitochondrial Inner Membrane]
5. PA(22:5(7Z,10Z,13Z,16Z,19Z)/18:1(9Z)) + Cytidine triphosphate => CDP-DG(22:5(7Z,10Z,13Z,16Z,19Z)/18:1(9Z)) + Pyrophosphate; catalyst: Phosphatidate cytidylyltransferase (Cds2); EC 2.7.7.41
6. CDP-DG(22:5(7Z,10Z,13Z,16Z,19Z)/18:1(9Z)) + Glycerol 3-phosphate => Cytidine monophosphate + PGP(22:5(7Z,10Z,13Z,16Z,19Z)/18:1(9Z)); catalyst: CDP-diacylglycerol--glycerol-3-phosphate 3-phosphatidyltransferase (Pgs1); EC 2.7.8.5
7. Water + PGP(22:5(7Z,10Z,13Z,16Z,19Z)/18:1(9Z)) => PG(22:5(7Z,10Z,13Z,16Z,19Z)/18:1(9Z)) + Phosphate; catalyst: Phosphatidylglycerophosphatase and protein-tyrosine phosphatase 1 (Ptpmt1)
8. CDP-DG(22:6(4Z,7Z,10Z,13Z,16Z,19Z)/18:1(9Z)) + PG(22:5(7Z,10Z,13Z,16Z,19Z)/18:1(9Z)) => Cytidine monophosphate + CL(22:5(7Z,10Z,13Z,16Z,19Z)/18:1(9Z)/22:6(4Z,7Z,10Z,13Z,16Z,19Z)/18:1(9Z)); catalyst: Cardiolipin synthase (CMP-forming) (Crls1)

## Linked pathways
Glycolysis via Dihydroxyacetone phosphate

## Proteins
Phosphatidate cytidylyltransferase (Cds2, G3V8W2); Phosphatidylglycerophosphatase and protein-tyrosine phosphatase 1 (Ptpmt1, G3V7B6); CDP-diacylglycerol--glycerol-3-phosphate 3-phosphatidyltransferase (Pgs1, D4A5W8); Cardiolipin synthase (CMP-forming) (Crls1, Q5U2V5); Glycerol-3-phosphate dehydrogenase [NAD(+)] (Gpd1l, D3ZAP9); Glycerol-3-phosphate acyltransferase 2, mitochondrial (Gpat2, D3ZI76); 1-acylglycerol-3-phosphate O-acyltransferase 1

## Metabolites
CDP-DG(22:5(7Z,10Z,13Z,16Z,19Z)/18:1(9Z)); CDP-DG(22:6(4Z,7Z,10Z,13Z,16Z,19Z)/18:1(9Z)); CL(22:5(7Z,10Z,13Z,16Z,19Z)/18:1(9Z)/22:6(4Z,7Z,10Z,13Z,16Z,19Z)/18:1(9Z)); Clupanodonoyl-CoA; Coenzyme A; Cytidine monophosphate; Cytidine triphosphate; Dihydroxyacetone phosphate; Glycerol 3-phosphate; Hydrogen Ion; LPA(22:5(7Z,10Z,13Z,16Z,19Z)/0:0); NAD; NADH; Oleoyl-CoA; PA(22:5(7Z,10Z,13Z,16Z,19Z)/18:1(9Z)); PG(22:5(7Z,10Z,13Z,16Z,19Z)/18:1(9Z)); PGP(22:5(7Z,10Z,13Z,16Z,19Z)/18:1(9Z)); Phosphate; Pyrophosphate; Water